Polyprenyl Metabolism in Gemmiger formicilis ATCC 27749
Subsystem of EMBL GEMs Gemmiger formicilis ATCC 27749, a genome-scale metabolic model of Gemmiger formicilis ATCC 27749. It holds 3 reactions and 2 genes.
The model file names no subsystems; reactions are grouped by the subsystem or pathway that their identifiers have in BiGG, VMH, KEGG or MetaCyc, so a group may be only a fragment of its pathway.

1. Decaprenyl synthase (DPPS), EC 2.5.1.91
   Farnesyl diphosphate + 7 Isopentenyl diphosphate => 7 Diphosphate + All trans Decaprenyl diphosphate  (cytosol)
   Genes: uppS

2. Undecaprenyl-diphosphate synthase (UDPDPS)
   Isopentenyl diphosphate + All trans Decaprenyl diphosphate => Diphosphate + Undecaprenyl diphosphate  (cytosol)
   Genes: uppS

3. 2C-methyl-D-erythritol 2,4 cyclodiphosphate dehydratase (MECDPDH)
   2-C-methyl-D-erythritol 2,4-cyclodiphosphate + H+ => 1-hydroxy-2-methyl-2-(E)-butenyl 4-diphosphate + H2O  (cytosol)
   Genes: WP_078783969.1

Genes: uppS, WP_078783969.1